Inorganic Ion Transport and Metabolism in an organism or community that the file does not name
Subsystem of SRR9275343.asm1 (Gibbons-Lab/2021_microbiome_course_data), a genome-scale metabolic model of an organism or community that the file does not name. It holds 46 reactions and 42 genes.
The model file names no subsystems; reactions are grouped by the subsystem or pathway that their identifiers have in BiGG, VMH, KEGG or MetaCyc, so a group may be only a fragment of its pathway.

1. Copper (Cu+2) ABC transporter (periplasm), EC 3.6.3.4
   ATP [cytosol] + Copper [cytosol] + H2O [cytosol] -> ADP [cytosol] + Copper [periplasm] + H+ [cytosol] + Phosphate [cytosol]
   Genes: k79_5_118 or k79_65_59
   Rhea 10376, 10377; MetaNetX MNXR96950

2. Iron (II) transport via ABC system (periplasm)
   ATP [cytosol] + Fe2+ [periplasm] + H2O [cytosol] -> ADP [cytosol] + Fe2+ [cytosol] + H+ [cytosol] + Phosphate [cytosol]
   Genes: k79_61_218 or (k79_61_147 and k79_61_148)
   MetaNetX MNXR99504

3. Iron (II) transport in via proton symport (periplasm)
   Fe2+ [periplasm] + H+ [periplasm] -> Fe2+ [cytosol] + H+ [cytosol]
   Genes: k79_44_7
   Rhea 29579, 29580; MetaNetX MNXR99501

4. Iron transport from ferric-dicitrate via ABC system (periplasm)
   ATP [cytosol] + Fe(III)dicitrate [periplasm] + H2O [cytosol] -> ADP [cytosol] + 2 Citrate [cytosol] + Iron (Fe3+) [cytosol] + H+ [cytosol] + Phosphate [cytosol]
   Genes: k79_36_93 or k79_61_194
   MetaNetX MNXR99508

5. Fe-enterobactin transport via ABC system (periplasm), EC 3.6.3.34
   ATP [cytosol] + Fe-enterobactin [periplasm] + H2O [cytosol] -> ADP [cytosol] + Fe-enterobactin [cytosol] + H+ [cytosol] + Phosphate [cytosol]
   MetaNetX MNXR99546

6. Fe-enterobactin reduction (Fe(III)-unloading)
   Flavin adenine dinucleotide reduced + 2 Fe-enterobactin -> 2 Enterochelin + Flavin adenine dinucleotide oxidized + 2 Fe2+ + 2 H+  (cytosol)
   MetaNetX MNXR99543

7. Enterochelin transport (secretion periplasm)
   Enterochelin [periplasm] + H+ [periplasm] -> Enterochelin [extracellular space] + H+ [cytosol]
   MetaNetX MNXR99548

8. Ferroxidase, EC 1.16.3.1
   4 Fe2+ + 4 H+ + O2 -> 4 Iron (Fe3+) + 2 H2O  (periplasm)
   Rhea 11148, 11149; KEGG R00078; MetaNetX MNXR99561

9. Iron (III) transport via ABC system (periplasm to cytoplasm), EC 3.6.3.30
   ATP [cytosol] + Iron (Fe3+) [periplasm] + H2O [cytosol] -> ADP [cytosol] + Iron (Fe3+) [cytosol] + H+ [cytosol] + Phosphate [cytosol]
   Genes: k79_49_50 or (k79_23_61 and k79_49_50)
   Rhea 12332, 12333; MetaNetX MNXR99525

10. Hydrogen sulfide oxidation
   Hydrogen sulfide + 2 O2 -> 2 H+ + Sulfate  (cytosol)
   Genes: none (spontaneous)
   MetaNetX MNXR100493

11. Mercury (Hg+2) ABC transporter (periplasm)
   ATP [cytosol] + H2O [cytosol] + Mercury charged 2 [cytosol] -> ADP [cytosol] + H+ [cytosol] + Mercury charged 2 [periplasm] + Phosphate [cytosol]
   Genes: k79_5_118 or k79_65_59
   MetaNetX MNXR100623

12. Magnesium (Mg+2) ABC transporter (ubtake, periplasm), EC 3.6.3.2
   ATP [cytosol] + H2O [cytosol] + Magnesium [periplasm] -> ADP [cytosol] + H+ [cytosol] + Magnesium [cytosol] + Phosphate [cytosol]
   Genes: k79_2_121 or k79_41_13
   Rhea 10260, 10261; MetaNetX MNXR101505

13. Sodium proton antiporter (H:NA is 2) (periplasm)
   2 H+ [periplasm] + Sodium [cytosol] -> 2 H+ [cytosol] + Sodium [periplasm]
   Genes: k79_61_243
   Rhea 29251, 29252; MetaNetX MNXR101915

14. Sodium transport out via proton antiport (cytoplasm to periplasm)
   H+ [periplasm] + Sodium [cytosol] -> H+ [cytosol] + Sodium [periplasm]
   Genes: k79_63_273
   Rhea 29419, 29420; MetaNetX MNXR101803

15. Ammonia reversible transport (periplasm)
   Ammonium [periplasm] <-> Ammonium [cytosol]
   Genes: k79_63_272 (can also be spontaneous)
   Rhea 28747, 28748; MetaNetX MNXR101950

16. O2 transport via diffusion (periplasm)
   O2 [periplasm] <-> O2 [cytosol]
   Genes: none (spontaneous)
   MetaNetX MNXR102090

17. Phosphate transport via ABC system (uptake, periplasm), EC 3.6.3.27
   ATP [cytosol] + H2O [cytosol] + Phosphate [periplasm] -> ADP [cytosol] + H+ [cytosol] + 2 Phosphate [cytosol]
   Genes: (k79_63_109 and k79_63_111) or (k79_63_109 and k79_63_110 and k79_63_111) or (k79_63_109 and k79_63_110 and k79_63_111 and k79_63_112)
   Rhea 24440, 24441; MetaNetX MNXR102870

18. Salmochelin S4 Fe III transport via ABC system periplasm
   ATP [cytosol] + H2O [cytosol] + Salmochelin-S4-Fe-III [periplasm] -> ADP [cytosol] + H+ [cytosol] + Phosphate [cytosol] + Salmochelin-S4-Fe-III [cytosol]
   MetaNetX MNXR104256

19. Salmochelin S4 Fe III reduction Fe III unloading
   Flavin adenine dinucleotide reduced + 2 Salmochelin-S4-Fe-III -> Flavin adenine dinucleotide oxidized + 2 Fe2+ + 4 H+ + 2 Salmochelin-S4  (cytosol)
   MetaNetX MNXR104253

20. Salmochelin S4 transport secretion periplasm
   H+ [periplasm] + Salmochelin-S4 [periplasm] -> H+ [cytosol] + Salmochelin-S4 [extracellular space]
   MetaNetX MNXR104261

21. Selenite transport via diffusion, cytosol
   Selenite [extracellular space] <-> Selenite [cytosol]
   Rhea 34891, 34892; MetaNetX MNXR104325

22. Selenatenate transport via ABC system (periplasm)
   ATP [cytosol] + H2O [cytosol] + Selenate [periplasm] -> ADP [cytosol] + H+ [cytosol] + Phosphate [cytosol] + Selenate [cytosol]
   Genes: k79_23_5 or k79_49_50 or (k79_49_50 and k79_5_41)

23. SELt
   Selenate [extracellular space] <-> Selenate [cytosol]

24. Selenate transport via proton symport (periplasm)
   2 H+ [periplasm] + Selenate [periplasm] -> 2 H+ [cytosol] + Selenate [cytosol]
   Genes: k79_23_5
   MetaNetX MNXR104328

25. Selenite ABC transporter (periplasm)
   ATP [cytosol] + H2O [cytosol] + Selenite [periplasm] -> ADP [cytosol] + H+ [cytosol] + Phosphate [cytosol] + Selenite [cytosol]
   Genes: k79_23_5

26. Selenite transport via proton symport (periplasm)
   H+ [periplasm] + Selenite [periplasm] -> H+ [cytosol] + Selenite [cytosol]
   Genes: k79_23_5
   MetaNetX MNXR104445

27. Sulfate transport via ABC system (periplasm), EC 3.6.3.25
   ATP [cytosol] + H2O [cytosol] + Sulfate [periplasm] -> ADP [cytosol] + H+ [cytosol] + Phosphate [cytosol] + Sulfate [cytosol]
   Genes: k79_23_5 or k79_23_61 or k79_41_51 or k79_61_104 or k79_61_147 or k79_61_230 or k79_61_324 or (k79_49_50 and k79_5_41)
   Rhea 10192, 10193; MetaNetX MNXR104655

28. Thiosulfate transport via ABC system (periplasm), EC 3.6.3.25
   ATP [cytosol] + H2O [cytosol] + Thiosulfate [periplasm] -> ADP [cytosol] + H+ [cytosol] + Phosphate [cytosol] + Thiosulfate [cytosol]
   Genes: k79_23_5 or k79_23_61 or k79_61_104 or k79_61_147 or k79_61_230 or (k79_49_50 and k79_5_41)
   Rhea 29871, 29872; MetaNetX MNXR104964

29. Cadmium (Cd+2) ABC transporter (periplasm), EC 3.6.3.3, 3.6.3.46
   ATP [cytosol] + Cadmium [cytosol] + H2O [cytosol] -> ADP [cytosol] + Cadmium [periplasm] + H+ [cytosol] + Phosphate [cytosol]
   Genes: k79_5_118 or k79_65_59
   Rhea 12132, 12133; MetaNetX MNXR96495

30. Cadmium (+2) transport in via permease (no H+)
   Cadmium [periplasm] -> Cadmium [cytosol]
   Rhea 28707, 28708; MetaNetX MNXR96499

31. Cadmium (Cd+2) transport out via proton antiport (periplasm)
   Cadmium [cytosol] + H+ [periplasm] -> Cadmium [periplasm] + H+ [cytosol]
   Genes: k79_49_43
   Rhea 28739, 28740; MetaNetX MNXR96497

32. Chloride transport out via proton antiport (2:1) (periplasm)
   2 Chloride [cytosol] + H+ [periplasm] -> 2 Chloride [periplasm] + H+ [cytosol]
   Genes: k79_41_28 or k79_5_128
   Rhea 29567, 29568; MetaNetX MNXR96796

33. Chloride ion transport in via diffusion (periplasm)
   Chloride [periplasm] -> Chloride [cytosol]
   Genes: k79_5_128

34. Cobalt (Co+2) ABC transporter (periplasm)
   ATP [cytosol] + Co2+ [cytosol] + H2O [cytosol] -> ADP [cytosol] + Co2+ [periplasm] + H+ [cytosol] + Phosphate [cytosol]
   Genes: k79_5_118 or k79_65_59 or (k79_36_99 and k79_63_180)
   Rhea 32779, 32780; MetaNetX MNXR96819

35. Cobalt II transport via ABC system periplasm I
   ATP [cytosol] + Co2+ [periplasm] + H2O [cytosol] -> ADP [cytosol] + Co2+ [cytosol] + H+ [cytosol] + Phosphate [cytosol]
   Genes: k79_61_233 or (k79_36_99 and k79_63_180)
   Rhea 32779, 32780; MetaNetX MNXR96862

36. Cobalt (Co+2) transport out via proton antiport (periplasm)
   Co2+ [cytosol] + H+ [periplasm] -> Co2+ [periplasm] + H+ [cytosol]
   Genes: k79_49_43
   MetaNetX MNXR96820

37. Potassium transport in via proton symport (periplasm)
   H+ [periplasm] + Potassium [periplasm] -> H+ [cytosol] + Potassium [cytosol]
   Genes: k79_36_104 or k79_5_6
   Rhea 28490, 28491; MetaNetX MNXR100951

38. Potassium transport out via proton antiport (periplasm)
   H+ [periplasm] + Potassium [cytosol] -> H+ [cytosol] + Potassium [periplasm]
   Genes: k79_63_273
   Rhea 29467, 29468; MetaNetX MNXR100939

39. Manganese (Mn+2) transport out via proton antiport (periplasm)
   H+ [periplasm] + Manganese [cytosol] -> H+ [cytosol] + Manganese [periplasm]
   Genes: k79_49_43
   MetaNetX MNXR101669

40. Manganese Mn2 transport via ABC system periplasm, EC 3.6.3.35
   ATP [cytosol] + H2O [cytosol] + Manganese [periplasm] -> ADP [cytosol] + H+ [cytosol] + Manganese [cytosol] + Phosphate [cytosol]
   Genes: k79_61_147 or k79_63_180 or (k79_61_147 and k79_61_148)
   Rhea 17365, 17366; MetaNetX MNXR101680

41. Nickle (Ni+2) ABC transporter (periplasm), EC 3.6.3.24
   ATP [cytosol] + H2O [cytosol] + Nickel [cytosol] -> ADP [cytosol] + H+ [cytosol] + Nickel [periplasm] + Phosphate [cytosol]
   Genes: k79_5_118 or k79_61_348 or k79_65_59
   Rhea 15557, 15558; MetaNetX MNXR101955

42. Nickel transport via ABC system (uptake, periplasm), EC 3.6.3.24
   ATP [cytosol] + H2O [cytosol] + Nickel [periplasm] -> ADP [cytosol] + H+ [cytosol] + Nickel [cytosol] + Phosphate [cytosol]
   Genes: k79_2_121 or k79_2_130 or k79_36_99 or k79_61_351 or (k79_2_128 and k79_49_21) or (k79_36_99 and k79_63_180) or (k79_2_128 and k79_2_129 and k79_61_121) or (k79_2_128 and k79_61_121 and k79_61_351) or (k79_2_128 and k79_61_348 and k79_61_351 and k79_61_352)
   Rhea 15557, 15558; MetaNetX MNXR101959

43. Nickle (Ni+2) transport out via proton antiport (periplasm)
   H+ [periplasm] + Nickel [cytosol] -> H+ [cytosol] + Nickel [periplasm]
   Genes: k79_49_43
   MetaNetX MNXR101956

44. Zinc (Zn+2) ABC transporter, efflux (periplasm), EC 3.6.3.5
   ATP [cytosol] + H2O [cytosol] + Zinc [cytosol] -> ADP [cytosol] + H+ [cytosol] + Phosphate [cytosol] + Zinc [periplasm]
   Genes: k79_5_118 or k79_65_59
   Rhea 20621, 20622; MetaNetX MNXR105277

45. Zinc (Zn+2) transport via ABC system (periplasm), EC 3.6.3.5
   ATP [cytosol] + H2O [cytosol] + Zinc [periplasm] -> ADP [cytosol] + H+ [cytosol] + Phosphate [cytosol] + Zinc [cytosol]
   Genes: k79_61_147 or k79_61_61
   Rhea 29795, 29796; MetaNetX MNXR105281

46. Zinc (Zn+2) transport out via proton antiport (periplasm)
   H+ [periplasm] + Zinc [cytosol] -> H+ [cytosol] + Zinc [periplasm]
   Genes: k79_49_43
   Rhea 28839, 28840; MetaNetX MNXR105278